Polyprenyl Metabolism in Bifidobacterium thermophilum RBL67
Subsystem of EMBL GEMs Bifidobacterium thermophilum RBL67, a genome-scale metabolic model of Bifidobacterium thermophilum RBL67. It holds 5 reactions and 2 genes.
The model file names no subsystems; reactions are grouped by the subsystem or pathway that their identifiers have in BiGG, VMH, KEGG or MetaCyc, so a group may be only a fragment of its pathway.

reaction | equation | compartment | EC | gene rule | PMID
DCPDPS | Farnesyl diphosphate + 7 Isopentenyl diphosphate → 7 Diphosphate + (E,E,E,E,E,E,E,Z,Z) Decaprenyl diphosphate | cytosol | - | - | -
UDPDPS2 | Isopentenyl diphosphate + (E,E,E,E,E,E,E,Z,Z) Decaprenyl diphosphate → Diphosphate + Undecaprenyl diphosphate | cytosol | - | CQR48_RS02730 | -
Decaprenyl synthase | Farnesyl diphosphate + 7 Isopentenyl diphosphate → 7 Diphosphate + All trans Decaprenyl diphosphate | cytosol | 2.5.1.91 | - | -
Undecaprenyl-diphosphate synthase | Isopentenyl diphosphate + All trans Decaprenyl diphosphate → Diphosphate + Undecaprenyl diphosphate | cytosol | - | CQR48_RS02730 | -
2C-methyl-D-erythritol 2,4 cyclodiphosphate dehydratase | 2-C-methyl-D-erythritol 2,4-cyclodiphosphate + H+ → 1-hydroxy-2-methyl-2-(E)-butenyl 4-diphosphate + H2O | cytosol | - | WP_026650601.1 | -